Linoleate metabolism in Homo sapiens
Subsystem of Generic genome-scale metabolic model of Homo sapiens (QuantitativeBiology/ai-hackathon-humangem), a genome-scale metabolic model of Homo sapiens. It holds 35 reactions and 59 genes.

1. linoleate:oxygen 9-oxidoreductase
   linoleate + O2 => 9(S)-HPODE  (cytosol)

2. prostaglandin-endoperoxide synthase (9(S)-HPODE), EC 1.14.99.1
   9(S)-HPODE + H+ + NADPH <=> 9-hydroxyoctadecadienoate + H2O + NADP+  (cytosol)
   Genes: PTGS2 or PTGS1

3. linoleate:oxygen 11S-oxidoreductase, EC 1.13.11.45
   linoleate + O2 => 11-HpODE  (cytosol)
   Evidence: PMID 11686005

4. Linoleate:oxygen 13-oxidoreductase, EC 1.13.11.12, 1.13.11.33
   linoleate + O2 => 13(S)-HPODE  (cytosol)
   Genes: ALOX15 or ALOX15B

5. glutathione peroxidase (13(S)-HPODE), EC 1.11.1.9
   13(S)-HPODE + H+ + NADPH => 13(S)-HODE + H2O + NADP+  (cytosol)
   Genes: GPX7 or PRDX6 or GPX8 or GPX4 or GPX2 or GPX6 or GPX3 or GPX5 or GPX1

6. 13(S)-HPODE hydrolysis
   13(S)-HPODE + H2O <=> 4-hydroperoxy-2-nonenal + nonanoic acid  (cytosol)
   Evidence: PMID 11408659, 11686005

7. 4-hydroperoxy-2-nonenal to 4-oxo-2-nonenal conversion
   4-hydroperoxy-2-nonenal <=> 4-oxo-2-nonenal + H2O  (cytosol)
   Evidence: PMID 11408659, 11686005

8. 1-hydroperoxy-8-carboxyoctyl-3,4... to 4-oxo-2-nonenal conversion
   1-hydroperoxy-8-carboxyoctyl-3,4-epoxynon-(2E)-enyl-ether <=> 4-oxo-2-nonenal + azelaic acid + 3 H+  (cytosol)
   Evidence: PMID 11686005, 11408659

9. 1-hydroperoxy-8-carboxyoctyl-3,4... to 3,4-epoxynonanal conversion
   1-hydroperoxy-8-carboxyoctyl-3,4-epoxynon-(2E)-enyl-ether <=> 3,4-epoxynonanal + azelaic acid + H+  (cytosol)
   Evidence: PMID 11686005, 11408659

10. 3,4-epoxynonanal to 4-hydroxy-2-nonenal conversion
   3,4-epoxynonanal <=> 4-hydroxy-2-nonenal  (cytosol)
   Evidence: PMID 11686005, 11408659

11. 13(S)-HPODE to 13-oxy-radical-octadecadienoate conversion
   13(S)-HPODE + ferricytochrome C + H+ <=> 13-oxy-radical-octadecadienoate + ferrocytochrome C + H2O  (cytosol)

12. 13-oxo-(9Z,11E)-tridecadienoate to 13-oxy-radical-octadecadienoate conversion
   13-oxo-(9Z,11E)-tridecadienoate + pentyl radical <=> 13-oxy-radical-octadecadienoate  (cytosol)
   Evidence: PMID 11742529

13. 12,13-epoxylinoleic acid-radical to 13-oxy-radical-octadecadienoate conversion
   12,13-epoxylinoleic acid-radical <=> 13-oxy-radical-octadecadienoate  (cytosol)
   Evidence: PMID 11742529

14. 12,13-epoxy-9-alkoxy-(10E)... to 12,13-epoxy-9-hydroperoxy... conversion
   12,13-epoxy-9-alkoxy-(10E)-octadecenoate + ferricytochrome C + H2O <=> 12,13-epoxy-9-hydroperoxy-(10E)-octadecenoate + ferrocytochrome C + H+  (cytosol)

15. 12,13-epoxy-9-hydroperoxy... to 12,13-epoxylinoleic acid-radical conversion
   12,13-epoxy-9-hydroperoxy-(10E)-octadecenoate + monodehydroascorbate <=> 12,13-epoxylinoleic acid-radical + ascorbate + O2  (cytosol)
   Evidence: PMID 11742529

16. unspecific monooxygenase (linoleate), EC 1.14.14.1
   H+ + linoleate + NADPH + O2 => 9(10)-EpOME + H2O + NADP+  (cytosol)
   Genes: CYP3A43 or CYP2D6 or CYP3A5 or CYP2E1 or CYP2J2 or CYP1B1 or CYP2C9 or CYP2C8 or CYP1A1 or CYP1A2 or CYP4B1 or CYP2U1 or CYP3A4 or CYP2C19 or CYP2S1 or CYP4F11 or CYP4Z1 or CYP4F12 or CYP4F8 or CYP2B6 or CYP2F1 or CYP2A13 or CYP2A7 or CYP2A6

17. 9(10)-EpOME hydrolase, EC 3.3.2.9, 3.3.2.10
   9(10)-EpOME + H2O <=> 9,10-hydroxyoctadec-12(Z)-enoate  (cytosol)
   Genes: EPHX2 or EPHX1
   Evidence: PMID 10933884

18. glucuronosyltransferase (9,10-hydroxyoctadec-12(Z)-enoate), EC 2.4.1.17
   9,10-hydroxyoctadec-12(Z)-enoate + UDP-glucuronate <=> 9-hydroxy-10-O-D-glucuronoside-(12Z)-octadecenoate + H+ + UDP  (cytosol)
   Genes: UGT2B10 or UGT2A3 or UGT2B28 or UGT3A1 or UGT2B4 or UGT1A6 or UGT3A2 or UGT2B7 or UGT2A1 or UGT2B15 or UGT2B17 or UGT2B11 or UGT1A5 or UGT1A9 or UGT1A1 or UGT1A8 or UGT1A10 or UGT1A3 or UGT1A7 or UGT1A4
   Evidence: PMID 10933884

19. glucuronosyltransferase (10-hydroxy-octadec-(12Z)-enoate-9-beta-D-glucuronide), EC 2.4.1.17
   10-hydroxy-octadec-(12Z)-enoate-9-beta-D-glucuronide + H+ + UDP <=> 9,10-hydroxyoctadec-12(Z)-enoate + UDP-glucuronate  (cytosol)
   Genes: UGT2B10 or UGT2A3 or UGT2B28 or UGT3A1 or UGT2B4 or UGT1A6 or UGT3A2 or UGT2B7 or UGT2A1 or UGT2B15 or UGT2B17 or UGT2B11 or UGT1A5 or UGT1A9 or UGT1A1 or UGT1A8 or UGT1A10 or UGT1A3 or UGT1A7 or UGT1A4
   Evidence: PMID 10933884

20. glucuronosyltransferase (12,13-hydroxyoctadec-9(z)-enoate), EC 2.4.1.17
   12,13-hydroxyoctadec-9(z)-enoate + UDP-glucuronate <=> 12-hydroxy-13-O-D-glucuronoside-octadec-(9Z)-enoate + H+ + UDP  (cytosol)
   Genes: UGT2B10 or UGT2A3 or UGT2B28 or UGT3A1 or UGT2B4 or UGT1A6 or UGT3A2 or UGT2B7 or UGT2A1 or UGT2B15 or UGT2B17 or UGT2B11 or UGT1A5 or UGT1A9 or UGT1A1 or UGT1A8 or UGT1A10 or UGT1A3 or UGT1A7 or UGT1A4
   Evidence: PMID 10933884

21. glucuronosyltransferase (12,13-hydroxyoctadec-9(z)-enoate), EC 2.4.1.17
   12,13-hydroxyoctadec-9(z)-enoate + UDP-glucuronate <=> 12-O-D-glucuronoside-13-hydroxyoctadec-(9Z)-enoate + H+ + UDP  (cytosol)
   Genes: UGT2B10 or UGT2A3 or UGT2B28 or UGT3A1 or UGT2B4 or UGT1A6 or UGT3A2 or UGT2B7 or UGT2A1 or UGT2B15 or UGT2B17 or UGT2B11 or UGT1A5 or UGT1A9 or UGT1A1 or UGT1A8 or UGT1A10 or UGT1A3 or UGT1A7 or UGT1A4
   Evidence: PMID 10933884

22. unspecific monooxygenase (linoleate), EC 1.14.14.1
   H+ + linoleate + NADPH + O2 => 9(10)-EpOME + H2O + NADP+  (endoplasmic reticulum)
   Genes: CYP3A43 or CYP2D6 or CYP3A5 or CYP2E1 or CYP2J2 or CYP1B1 or CYP2C9 or CYP2C8 or CYP1A1 or CYP1A2 or CYP4B1 or CYP2U1 or CYP3A4 or CYP2C19 or CYP2S1 or CYP4F11 or CYP4Z1 or CYP4F12 or CYP4F8 or CYP2B6 or CYP2F1 or CYP2A13 or CYP2A7 or CYP2A6

23. 9(10)-EpOME hydrolase, EC 3.3.2.9, 3.3.2.10
   9(10)-EpOME + H2O <=> 9,10-hydroxyoctadec-12(Z)-enoate  (endoplasmic reticulum)
   Genes: EPHX2 or EPHX1
   Evidence: PMID 10933884

24. glucuronosyltransferase (9,10-hydroxyoctadec-12(Z)-enoate), EC 2.4.1.17
   9,10-hydroxyoctadec-12(Z)-enoate + UDP-glucuronate => 9-hydroxy-10-O-D-glucuronoside-(12Z)-octadecenoate + H+ + UDP  (endoplasmic reticulum)
   Genes: UGT2B10 or UGT2A3 or UGT2B28 or UGT3A1 or UGT2B4 or UGT1A6 or UGT3A2 or UGT2B7 or UGT2A1 or UGT2B15 or UGT2B17 or UGT2B11 or UGT1A5 or UGT1A9 or UGT1A1 or UGT1A8 or UGT1A10 or UGT1A3 or UGT1A7 or UGT1A4
   Evidence: PMID 10933884

25. glucuronosyltransferase (9,10-hydroxyoctadec-12(Z)-enoate), EC 2.4.1.17
   9,10-hydroxyoctadec-12(Z)-enoate + UDP-glucuronate => 10-hydroxy-octadec-(12Z)-enoate-9-beta-D-glucuronide + H+ + UDP  (endoplasmic reticulum)
   Genes: UGT2B10 or UGT2A3 or UGT2B28 or UGT3A1 or UGT2B4 or UGT1A6 or UGT3A2 or UGT2B7 or UGT2A1 or UGT2B15 or UGT2B17 or UGT2B11 or UGT1A5 or UGT1A9 or UGT1A1 or UGT1A8 or UGT1A10 or UGT1A3 or UGT1A7 or UGT1A4
   Evidence: PMID 10933884

26. unspecific monooxygenase (linoleate), EC 1.14.14.1
   H+ + linoleate + NADPH + O2 => 12(13)-EpOME + H2O + NADP+  (cytosol)
   Genes: CYP3A43 or CYP2D6 or CYP3A5 or CYP2E1 or CYP2J2 or CYP1B1 or CYP2C9 or CYP2C8 or CYP1A1 or CYP1A2 or CYP4B1 or CYP2U1 or CYP3A4 or CYP2C19 or CYP2S1 or CYP4F11 or CYP4Z1 or CYP4F12 or CYP4F8 or CYP2B6 or CYP2F1 or CYP2A13 or CYP2A7 or CYP2A6

27. microsomal epoxide hydrolase (12(13)-EpOME), EC 3.3.2.9, 3.3.2.10
   12(13)-EpOME + H2O <=> 12,13-hydroxyoctadec-9(z)-enoate  (cytosol)
   Genes: EPHX2 or EPHX1
   Evidence: PMID 10933884

28. unspecific monooxygenase (linoleate), EC 1.14.14.1
   H+ + linoleate + NADPH + O2 => 12(13)-EpOME + H2O + NADP+  (endoplasmic reticulum)
   Genes: CYP3A43 or CYP2D6 or CYP3A5 or CYP2E1 or CYP2J2 or CYP1B1 or CYP2C9 or CYP2C8 or CYP1A1 or CYP1A2 or CYP4B1 or CYP2U1 or CYP3A4 or CYP2C19 or CYP2S1 or CYP4F11 or CYP4Z1 or CYP4F12 or CYP4F8 or CYP2B6 or CYP2F1 or CYP2A13 or CYP2A7 or CYP2A6

29. microsomal epoxide hydrolase (12(13)-EpOME), EC 3.3.2.9, 3.3.2.10
   12(13)-EpOME + H2O <=> 12,13-hydroxyoctadec-9(z)-enoate  (endoplasmic reticulum)
   Genes: EPHX2 or EPHX1
   Evidence: PMID 10933884

30. glucuronosyltransferase (12,13-hydroxyoctadec-9(z)-enoate), EC 2.4.1.17
   12,13-hydroxyoctadec-9(z)-enoate + UDP-glucuronate => 12-hydroxy-13-O-D-glucuronoside-octadec-(9Z)-enoate + H+ + UDP  (endoplasmic reticulum)
   Genes: UGT2B10 or UGT2A3 or UGT2B28 or UGT3A1 or UGT2B4 or UGT1A6 or UGT3A2 or UGT2B7 or UGT2A1 or UGT2B15 or UGT2B17 or UGT2B11 or UGT1A5 or UGT1A9 or UGT1A1 or UGT1A8 or UGT1A10 or UGT1A3 or UGT1A7 or UGT1A4
   Evidence: PMID 10933884

31. glucuronosyltransferase (12,13-hydroxyoctadec-9(z)-enoate), EC 2.4.1.17
   12,13-hydroxyoctadec-9(z)-enoate + UDP-glucuronate => 12-O-D-glucuronoside-13-hydroxyoctadec-(9Z)-enoate + H+ + UDP  (endoplasmic reticulum)
   Genes: UGT2B10 or UGT2A3 or UGT2B28 or UGT3A1 or UGT2B4 or UGT1A6 or UGT3A2 or UGT2B7 or UGT2A1 or UGT2B15 or UGT2B17 or UGT2B11 or UGT1A5 or UGT1A9 or UGT1A1 or UGT1A8 or UGT1A10 or UGT1A3 or UGT1A7 or UGT1A4
   Evidence: PMID 10933884

32. 12,13-epoxy-9-alkoxy-(10E)-octadecenoate to octanoate radical conversion
   12,13-epoxy-9-alkoxy-(10E)-octadecenoate + H+ <=> octanoate radical + trans-4,5-epoxy-(2E)-decenal  (cytosol)
   Evidence: PMID 11742529

33. 12,13-epoxy-9-alkoxy-(10E)-octadecenoate hydrolysis
   12,13-epoxy-9-alkoxy-(10E)-octadecenoate + H2O => 9,10-12,13-diepoxy-octadecanoate + hydroxide  (cytosol)
   Evidence: PMID 11686005, 11408659

34. 9,10-12,13-diepoxy-octadecanoate to 1-hydroperoxy-8-carboxyoctyl... conversion
   9,10-12,13-diepoxy-octadecanoate + O2 => 1-hydroperoxy-8-carboxyoctyl-3,4-epoxynon-(2E)-enyl-ether  (cytosol)
   Evidence: PMID 11686005, 11408659

35. enoyl-CoA hydratase (9,10-12,13-diepoxy-octadecanoate), EC 4.2.1.17
   9,10-12,13-diepoxy-octadecanoate => 12,13-epoxy-9-alkoxy-(10E)-octadecenoate + H+  (cytosol)
   Evidence: PMID 11408659, 11686005

Genes: PTGS2, PTGS1, ALOX15, ALOX15B, GPX7, PRDX6, GPX8, GPX4, GPX2, GPX6, GPX3, GPX5, GPX1, CYP3A43, CYP2D6, CYP3A5, CYP2E1, CYP2J2, CYP1B1, CYP2C9, CYP2C8, CYP1A1, CYP1A2, CYP4B1, CYP2U1, CYP3A4, CYP2C19, CYP2S1, CYP4F11, CYP4Z1, CYP4F12, CYP4F8, CYP2B6, CYP2F1, CYP2A13, CYP2A7, CYP2A6, EPHX2, EPHX1, UGT2B10, UGT2A3, UGT2B28, UGT3A1, UGT2B4, UGT1A6, UGT3A2, UGT2B7, UGT2A1, UGT2B15, UGT2B17, UGT2B11, UGT1A5, UGT1A9, UGT1A1, UGT1A8, UGT1A10, UGT1A3, UGT1A7, UGT1A4